One subsystem of AGORA2 Streptococcus pneumoniae JJA, a genome-scale metabolic model of Streptococcus pneumoniae JJA, version 2.01: 6 reactions and 5 genes.

1. glutamate racemase, EC 5.1.1.3
   D-Glutamate ⇌ L-glutamate  (cytosol)
   Genes: 488222.3.1869.peg
   MetaNetX MNXR31606

2. L-Alanine Transaminase, EC 2.6.1.2
   2-Oxoglutarate + L-alanine ⇌ L-glutamate + Pyruvate  (cytosol)
   Genes: 488222.3.2044.peg
   Rhea 19456; KEGG R00258; MetaNetX MNXR95698

3. Glutamine Synthetase, EC 6.3.1.2
   ATP + L-glutamate + Ammonium → ADP + L-glutamine + H+ + phosphate  (cytosol)
   Genes: 488222.3.496_18.peg
   Rhea 16172; KEGG R00253; MetaNetX MNXR100024

4. L-Glutamate:NADP+ oxidoreductase (transaminating), EC 1.4.1.13
   2 L-glutamate + NADP+ ⇌ 2-Oxoglutarate + L-glutamine + H+ + NADPH  (cytosol)
   Genes: unknown gene and SPJ_RS07120
   MetaNetX MNXR31609

5. glutamate dehydrogenase (NADP), EC 1.4.1.4
   L-glutamate + H2O + NADP+ ⇌ 2-Oxoglutarate + H+ + NADPH + Ammonium  (cytosol)
   Genes: 488222.3.1278_8.peg
   MetaNetX MNXR82980

6. 1-pyrroline-5-carboxylate dehydrogenase, EC 1.5.1.12
   1-Pyrroline-5-carboxylate + 2 H2O + NAD+ → L-glutamate + H+ + NADH  (cytosol)
   MetaNetX MNXR69619

Genes: 488222.3.2044.peg, 488222.3.496_18.peg, 488222.3.1278_8.peg, SPJ_RS07120, 488222.3.1869.peg

Subsystem: Glutamate metabolism